Pathway: Mismatch repair - Janthinobacterium sp. LM6
KEGG pathway jal03430
Organism: Janthinobacterium sp. LM6 (Prokaryotes > Bacteria > Betaproteobacteria > Janthinobacterium)
Projected from a reference pathway through KEGG orthologs, so not all of it need apply to this organism.
Class: Genetic Information Processing > Replication and repair

DNA mismatch repair (MMR) is a highly conserved biological pathway that plays a key role in maintaining genomic stability. MMR corrects DNA mismatches generated during DNA replication, thereby preventing mutations from becoming permanent in dividing cells. MMR also suppresses homologous recombination and was recently shown to play a role in DNA damage signaling. Defects in MMR are associated with genome-wide instability, predisposition to certain types of cancer including HNPCC, resistance to certain chemotherapeutic agents, and abnormalities in meiosis and sterility in mammalian systems. The Escherichia coli MMR pathway has been extensively studied and is well characterized. In E. coli, the mismatch-activated MutS-MutL-ATP complex licenses MutH to incise the nearest unmethylated GATC sequence. UvrD and an exonuclease generate a gap. This gap is filled by pol III and DNA ligase. The GATC sites are then methylated by Dam. Several human MMR proteins have been identified based on their homology to E. coli MMR proteins. These include human homologs of MutS and MutL. Although E. coli MutS and MutL proteins are homodimers, human MutS and MutL homologs are heterodimers. The role of hemimethylated dGATC sites as a signal for strand discrimination is not conserved from E. coli to human. Human MMR is presumed to be nick-directed in vivo, and is thought to discriminate daughter and template strands using a strand-specific nick.

Genes
BZG29_22220: DNA mismatch repair protein MutS [K03555]
BZG29_24665: DNA mismatch repair protein MutL [K03572]
BZG29_10775: DNA helicase UvrD [K03657; EC 5.6.2.4]
BZG29_05115: DNA helicase II [K03657; EC 5.6.2.4]
BZG29_07005: exodeoxyribonuclease I [K01141; EC 3.1.11.1]
BZG29_07950: exodeoxyribonuclease VII large subunit [K03601; EC 3.1.11.6]
BZG29_05170: exodeoxyribonuclease VII small subunit [K03602; EC 3.1.11.6]
BZG29_17605: single-stranded-DNA-specific exonuclease RecJ [K07462; EC 3.1.-.-]
BZG29_00250: single-stranded DNA-binding protein [K03111]
BZG29_24180: DNA polymerase III subunit alpha [K02337; EC 2.7.7.7]
BZG29_00015: DNA polymerase III subunit beta [K02338; EC 2.7.7.7]
BZG29_09020: DNA polymerase III subunit gamma/tau [K02343; EC 2.7.7.7]
BZG29_26795: DNA polymerase III subunit delta [K02340; EC 2.7.7.7]
BZG29_15830: DNA polymerase III subunit delta' [K02341; EC 2.7.7.7]
BZG29_14220: DNA polymerase III subunit epsilon [K02342; EC 2.7.7.7]
BZG29_17210: DNA polymerase III subunit epsilon [K02342; EC 2.7.7.7]
BZG29_23585: DNA polymerase III subunit chi [K02339; EC 2.7.7.7]
BZG29_13115: DNA ligase (NAD(+)) LigA [K01972; EC 6.5.1.2]
